AGORA2 Campylobacter coli 67 8: Pyruvate metabolism
Organism: Campylobacter coli 67 8
13 reactions and 15 genes.

1. aldehyde dehydrogenase (aminoacetaldehyde, nad[c]), EC 1.2.1.3
   Aminoacetaldehyde + H2O + NAD+ ⇌ Glycine + 2 H+ + NADH  (cytosol)
   Genes: WP_002823713.1
   MetaNetX MNXR27865

2. Acetyl-CoA:carbon-dioxide ligase (ADP-forming), EC 6.4.1.2
   Acetyl-CoA + Carboxybiotin-carboxyl-carrier protein → Holocarboxylase (biotin covalent bound to Lys residue of apoC) + Malonyl-CoA  (cytosol)
   Genes: CCO7_RS03660 and CCO7_RS07100
   MetaNetX MNXR48676

3. acetate kinase, EC 2.7.2.1
   Acetate + ATP ⇌ Acetyl phosphate + ADP  (cytosol)
   Genes: CCO7_RS05310 or FOC43_RS04170
   MetaNetX MNXR390

4. phosphotransacetylase, EC 2.3.1.8
   Acetyl-CoA + phosphate ⇌ Acetyl phosphate + CoA  (cytosol)
   Genes: CCO7_RS05315 or WP_002789906.1
   MetaNetX MNXR4502

5. (R)-Acetoin racemase
   (R)-Acetoin ⇌ (S)-Acetoin  (cytosol)
   Genes: rpe or CCO7_RS03700

6. alcohol dehydrogenase (glycerol), EC 1.1.1.1
   D-Glyceraldehyde + H+ + NADH ⇌ Glycerol + NAD+  (cytosol)
   Genes: WP_002813227.1 or CCO7_RS00115
   MetaNetX MNXR68334

7. Lactaldehyde Dehydrogenase, EC 1.2.1.22
   H2O + (S)-lactaldehyde + NAD+ → 2 H+ + L-lactate + NADH  (cytosol)
   Genes: CCO7_RS04250
   Rhea 14280; KEGG R01446; MetaNetX MNXR101018

8. L-Lactate dehydrogenase, irreversible
   2 Ferricytochrome c + L-lactate → 2 Ferrocytochrome C + 2 H+ + Pyruvate  (cytosol)
   Genes: CCO7_RS06945

9. 2-aceto-2-hydroxybutanoate synthase, EC 2.2.1.6
   2-Oxobutanoate + H+ + Pyruvate → (S)-2-Aceto-2-hydroxybutanoate + CO2  (cytosol)
   Genes: FOC43_RS01170
   MetaNetX MNXR76182

10. D-Lactate Dehydrogenase, EC 1.1.1.28
   D-lactate + NAD+ ⇌ H+ + NADH + Pyruvate  (cytosol)
   Rhea 16372; KEGG R00704; MetaNetX MNXR101037

11. L-Lactate dehydrogenase (ubiquinone), EC 1.1.2.3
   L-lactate + Ubiquinone-8 → Pyruvate + Ubiquinol-8  (cytosol)
   Genes: CCO7_RS06945
   MetaNetX MNXR55668

12. L-Lactate dehydrogenase (menaquinone), EC 1.1.2.3
   L-lactate + Menaquinone 8 → Menaquinol 8 + Pyruvate  (cytosol)
   Genes: CCO7_RS06945
   MetaNetX MNXR69304

13. Malic Enzyme (NADP), EC 1.1.1.40
   L-malate + NADP+ → CO2 + NADPH + Pyruvate  (cytosol)
   Genes: CCO7_RS02415
   Rhea 18256; KEGG R00216; MetaNetX MNXR101443